One subsystem of 1496.5992.PATRIC.KEGGprot.bhi (csbl/cdifficile_diet_interactions), a genome-scale metabolic model of an organism or community that the file does not name: 8 reactions and 13 genes.
The model file names no subsystems; reactions are grouped by the subsystem or pathway that their identifiers have in BiGG, VMH, KEGG or MetaCyc, so a group may be only a fragment of its pathway.
Identifiers like ial:IALB_0134 are KEGG genes, often of other species, which seem to stand in for this genome's matching genes.

1. ATP:5-fluorouridine 5'-phosphotransferase, EC 2.7.1.48
   5-Fluorouridine + ATP ⇌ 5-Fluorouridine monophosphate + ADP + H+  (cytosol)
   Genes: ial:IALB_0134 or cdf:CD630_05570

2. 6-Methylthiopurine 5'-Monophosphate Ribonucleotide:Diphosphate Phospho-D-Ribosyltransferase, EC 2.4.2.8
   6-Methylmercaptopurine + PRPP ⇌ 6-Methylthioinosine-5'-monophosphate + PPi + H+  (cytosol)
   Genes: cdc:CD196_3045 or cdf:CD630_26910

3. 6-Thioinosine 5'-Monophosphate:Diphosphate Phospho-D-Ribosyltransferase, EC 2.4.2.8
   Mercaptopurine + PRPP ⇌ 6-Thioinosine 5'-monophosphate + PPi + H+  (cytosol)
   Genes: cdc:CD196_3045 or cdf:CD630_26910

4. 6-thioinosine 5'-monophosphate:NAD+ oxidoreductase, EC 1.1.1.205
   6-Thioinosine 5'-monophosphate + H2O + NAD ⇌ 6-Thioxanthine 5'-monophosphate + NADH + H+  (cytosol)
   Genes: cdf:CD630_23350 or mfs:MFS40622_0148 or nir:NSED_00660 or mru:mru_1208 or mka:MK1600

5. 6-Thioxanthine 5'-Monophosphate:L-Glutamine Amido-Ligase (Amp-Forming), EC 6.3.5.2
   H2O + ATP + L-Glutamine + 6-Thioxanthine 5'-monophosphate ⇌ 6-Thioguanosine monophosphate + PPi + AMP + L-Glutamate + 3 H+  (cytosol)
   Genes: cdf:CD630_01980

6. 6-Thioguanosine Monophosphate:Diphosphate Phospho-D-Ribosyltransferase, EC 2.4.2.8
   Thioguanine + PRPP ⇌ 6-Thioguanosine monophosphate + PPi + H+  (cytosol)
   Genes: cdc:CD196_3045 or cdf:CD630_26910

7. 5,6-dihydro-5-fluorouracil amidohydrolase, EC 3.5.2.2
   5-Fluorodihydrouracil + H2O ⇌ 2-Fluoro-3-ureidopropionic acid + H+  (cytosol)
   Genes: cdf:CD630_20830 or cdf:CD630_31780

8. 5'-deoxy-5-fluorocytidine aminohydrolase, EC 3.5.4.5
   5'-Deoxy-5-fluorocytidine + H2O + H+ ⇌ Doxifluridine + NH3  (cytosol)
   Genes: cdf:CD630_24380

Genes: cdf:CD630_23350, mfs:MFS40622_0148, nir:NSED_00660, mru:mru_1208, mka:MK1600, ial:IALB_0134, cdf:CD630_05570, cdc:CD196_3045, cdf:CD630_26910, cdf:CD630_20830, cdf:CD630_31780, cdf:CD630_24380, cdf:CD630_01980

Subsystem: Drug metabolism - other enzymes